One subsystem of The Consensus Genome-Scale Metabolic Model of Yeast (hongzhonglu/digital_cell_course), a genome-scale metabolic model of Saccharomyces cerevisiae S288C: 5 reactions and 1 gene.

reaction | equation | compartment | EC | gene rule | PMID
arabinose reductase | H+ + L-arabinose + NADPH => L-arabinitol + NADP(+) | cytoplasm | 1.1.1.-, 1.1.1.21 | GRE3 | -
L-arabinitol:NAD+ 4-oxidoreductase (L-xylulose-forming) | L-arabinitol + NAD => H+ + NADH + L-xylulose | cytoplasm | 1.1.1.12 | - | -
Xylitol:NADP+ 4-oxidoreductase (L-xylulose-forming) | H+ + NADPH + L-xylulose <=> NADP(+) + xylitol | cytoplasm | 1.1.1.10 | - | -
xylose reductase | D-xylose + H+ + NADPH => NADP(+) + xylitol | cytoplasm | 1.1.1.-, 1.1.1.21 | GRE3 | -
D-arabinitol:NAT 4-oxidoreductase | NAD + D-arabinitol => D-xylulose + H+ + NADH | cytoplasm | 1.1.1.11 | - | -

Subsystem: Pentose and glucuronate interconversions